Aminobenzoate degradation in Lactobacillus casei 21 1
Subsystem of AGORA2 Lactobacillus casei 21 1, a genome-scale metabolic model of Lactobacillus casei 21 1, version 2.01. It holds 4 reactions and 3 genes.
Reactions are grouped by the subsystem they have in other AGORA2 strains.

reaction | equation | compartment | EC | gene rule | PMID
4HBADH: 4-hydroxy-benzyl-alcohol dehydrogenase | 4-Hydroxy-benzyl alcohol + NAD+ <=> 4-Hydroxybenzaldehyde (iJN746) + H+ + NADH | cytoplasm | - | - | -
4HBALDDH: 4 Hydroxybenzaldehyde NADP oxidoreductase | 4-Hydroxybenzaldehyde (iJN746) + H2O + NADP+ => 4-hydroxybenzoate + 2 H+ + NADPH | cytoplasm | - | - | -
4NTPPH2: 4-Nitrophenyl phosphate phosphohydrolase | 4-nitrophenyl phosphate(2-) + H2O => H+ + phosphate + 4-Hydroxynitrobenzene, p-Nitrophenol | cytoplasm | 3.1.3.1, 3.1.3.2, 3.1.3.41 | WP_003562974.1 or WP_003562825.1 | -
MNBZALDL: Mandelonitrile benzaldehyde-lyase | Benzaldehyde cyanohydrin <=> Benzaldehyde + hydrogen cyanide | cytoplasm | - | WP_003571583.1 | -

Genes: WP_003562974.1, WP_003562825.1, WP_003571583.1